Path2Models BMID000000142226: Glycerophospholipid metabolism
Organism: Azoarcus sp. KH32C
20 reactions and 18 genes.
The model assigns no subsystems; reactions are grouped by the KEGG pathway of their KEGG reaction, so a group may be only a fragment of its pathway. Arrows are two-way because the pipeline did not curate directions.

- H(+) + CMP + 3-sn-phosphatidyl-L-serine ⇌ a CDP-diacylglycerol + L-serine in the intracellular. CDP-diacylglycerol:L-serine 3-phosphatidyltransferase (EC 2.7.8.8), encoded by AZKH_3471. KEGG R01800.
- H(+) + diphosphate(3-) + a CDP-diacylglycerol ⇌ H(+) + a 1,2-diacylglycerol-3-phosphate + CTP(3-) in the intracellular. CTP:phosphatidate cytidyltransferase (EC 2.7.7.41), encoded by AZKH_2383. KEGG R01799.
- a 1,2-diacylglycerol-3-phosphate + CoA ⇌ 1-acyl-sn-glycerol 3-phosphate + acyl-CoA in the intracellular. acyl-CoA:1-acyl-sn-glycerol-3-phosphate 2-O-acyltransferase (EC 2.3.1.51), encoded by AZKH_0735 or AZKH_3754. KEGG R02241.
- CoA + 1-acyl-sn-glycerol 3-phosphate ⇌ acyl-CoA + sn-glycerol 3-phosphate(2-) in the intracellular. acyl-CoA:sn-glycerol-3-phosphate 1-O-acyltransferase (EC 2.3.1.15), encoded by AZKH_1264 or AZKH_2852. KEGG R00851.
- H2O + sn-glycero-3-phosphoethanolamine zwitterion ⇌ H(+) + ethanolamine + sn-glycerol 3-phosphate(2-) in the intracellular. sn-Glycero-3-phosphoethanolamine glycerophosphohydrolase (EC 3.1.4.2, 3.1.4.46), encoded by AZKH_1127. KEGG R01470.
- NH4(+) + acetaldehyde ⇌ ethanolamine in the intracellular. ethanolamine ammonia-lyase (acetaldehyde-forming) (EC 4.3.1.7), encoded by AZKH_2595 or AZKH_2596. KEGG R00749.
- ethanolamine + 3-sn-phosphatidyl-L-serine ⇌ sn-glycero-3-phosphoethanolamine zwitterion + L-serine in the intracellular. L-1-phosphatidylethanolamine:L-serine phosphatidyltransferase (EC 2.7.8.29), encoded by AZKH_3470. KEGG R07376.
- H(+) + 3-sn-phosphatidyl-L-serine ⇌ CO(2) + sn-glycero-3-phosphoethanolamine zwitterion in the intracellular. Phsophatidyl-L-serine carboxy-lyase (EC 4.1.1.65), encoded by AZKH_3470. KEGG R02055.
- 2-acyl-sn-glycero-3-phosphoethanolamine + acyl-[acyl-carrier protein] ⇌ sn-glycero-3-phosphoethanolamine zwitterion + holo-[acyl-carrier protein] in the intracellular. 2-Acyl-sn-glycero-3-phosphoethanolamine O-acyltransferase (EC 2.3.1.40), encoded by AZKH_0278. KEGG R04864.
- H(+) + NADH(2-) + glycerone phosphate ⇌ sn-glycerol 3-phosphate(2-) + NAD(+) in the intracellular. sn-Glycerol-3-phosphate:NAD+ 2-oxidoreductase (EC 1.1.1.261, 1.1.1.8, 1.1.1.94), encoded by AZKH_0997. KEGG R00842.
- H(+) + NADPH + glycerone phosphate ⇌ NADP(+) + sn-glycerol 3-phosphate(2-) in the intracellular. sn-Glycerol-3-phosphate:NADP+ 2-oxidoreductase (EC 1.1.1.261, 1.1.1.94), encoded by AZKH_0997. KEGG R00844.
- H(+) + sn-glycerol 3-phosphate(2-) + FAD ⇌ H(+) + FADH2 + glycerone phosphate in the intracellular. sn-Glycerol-3-phosphate:(acceptor) 2-oxidoreductase (EC 1.1.5.3, 1.1.99.5), encoded by AZKH_1207. KEGG R00848.
- H2O + 3-(3-sn-phosphatidyl)-sn-glycerol 1-phosphate ⇌ sn-glycerol 3-phosphate(2-) + phosphate in the intracellular. Phosphatidylglycerophosphate phosphohydrolase (EC 3.1.3.27), encoded by AZKH_4320. KEGG R02029.
- H2O + L-alpha-glycerophosphocholine ⇌ H(+) + sn-glycerol 3-phosphate(2-) + choline in the intracellular. sn-Glycero-3-phosphocholine glycerophosphohydrolase (EC 3.1.4.2, 3.1.4.46), encoded by AZKH_1127. KEGG R01030.
- H(+) + CMP + 3-(3-sn-phosphatidyl)-sn-glycerol 1-phosphate ⇌ a CDP-diacylglycerol + sn-glycerol 3-phosphate(2-) in the intracellular. CDP-diacylglycerol:sn-glycerol-3-phosphate 3-phosphatidyltransferase (EC 2.7.8.5), encoded by AZKH_2828. KEGG R01801.
- H(+) + CMP + a cardiolipin ⇌ a CDP-diacylglycerol + sn-glycerol 3-phosphate(2-) in the intracellular. CDP-diacylglycerol:phosphatidylglycerol 3-phosphatidyltransferase (EC 2.7.8.-, 2.7.8.5), encoded by AZKH_0682 or AZKH_2652. KEGG R02030.
- alditol + a cardiolipin ⇌ 2 sn-glycerol 3-phosphate(2-) in the intracellular. R07390 (EC 2.7.8.-), encoded by AZKH_0682 or AZKH_2652. KEGG R07390.
- H(+) + a 1,2-diacylglycerol-3-phosphate + ADP ⇌ ATP + 1,2-diacyl-sn-glycerol in the intracellular. ATP:1,2-diacylglycerol 3-phosphotransferase (EC 2.7.1.107), encoded by AZKH_3750. KEGG R02240.
- 1,2-diacyl-sn-glycerol + phosphate ⇌ a 1,2-diacylglycerol-3-phosphate + H2O in the intracellular. 1,2-diacyl-sn-glycerol 3-phosphate phosphohydrolase (EC 3.1.3.4, 3.1.3.81), encoded by AZKH_3750. KEGG R02239.
- H(+) + a 1,2-diacylglycerol-3-phosphate + CDP ⇌ 1,2-diacyl-sn-glycerol + CTP(3-) in the intracellular. CTP:1,2-diacyl-sn-glycerol 3-phosphotransferase (EC 2.7.1.174), encoded by AZKH_3750. KEGG R09944.

Genes: AZKH_3471, AZKH_0735, AZKH_3754, AZKH_1264, AZKH_2852, AZKH_3750, AZKH_1127, AZKH_0997, AZKH_1207, AZKH_2595, AZKH_2596, AZKH_4320, AZKH_2383, AZKH_3470, AZKH_0278, AZKH_2828, AZKH_0682, AZKH_2652